AGORA2 Escherichia coli DEC12A: Methane metabolism
Organism: Escherichia coli DEC12A
5 reactions and 6 genes.

1. 6-phospho-3-hexuloisomerase (6P3HXI), EC 5.3.1.27
   D-arabino-6-Phospho-hex-3-ulose ⇌ D-Fructose 6-phosphate  (cytosol)
   Genes: BE86_RS05795 or WP_001149592.1
   MetaNetX MNXR85335

2. alpha,beta-Dihydroxyethyl-TPP:formaldehyde glycolaldehydetransferase (FALDGAT)
   alpha,beta-Dihydroxyethyl-ThDP + formaldehyde ⇌ glycerone + H+ + Thiamine diphosphate  (cytosol)
   Genes: WP_000006815.1

3. D-Xylulose-5-phosphate:formaldehyde glycolaldehydetransferase (X5PGAT)
   formaldehyde + D-xylulose 5-phosphate(2-) ⇌ glycerone + Glyceraldehyde 3-phosphate  (cytosol)
   Genes: WP_000006815.1

4. formaldehyde dehydrogenase (FALDH2), EC 1.1.1, 1.1.1.284
   hydroxymethylglutathione + NAD+ ⇌ S-formylglutathionate(1-) + H+ + NADH  (cytosol)
   Genes: BE86_RS22540 or WP_000842102.1
   MetaNetX MNXR2062

5. S-(hydroxymethyl)glutathione:NADP+ oxidoreductase (SHMGTyOX), EC 1.1.1.284
   S-(hydroxymethyl)glutathione(1-) + NADP+ ⇌ S-formylglutathionate(1-) + H+ + NADPH  (cytosol)
   Genes: WP_000646150.1 or (WP_000842102.1 or BE86_RS22540)
   MetaNetX MNXR8605